# beta-Lactam resistance - Caulobacter sp. NIBR1757
KEGG pathway caub01501
Organism: Caulobacter sp. NIBR1757 (Prokaryotes > Bacteria > Alphaproteobacteria > Caulobacter)
The steps and any description are KEGG's general ones. This genome's genes are matched to them by orthology.
Only part of this genome's gene assignments is listed here.
Class: Human Diseases > Drug resistance: antimicrobial

The beta-lactam antibiotics are the most widely used group of antibiotics, which exert their effect by interfering with the structural crosslinking of peptidoglycans in bacterial cell walls. Over the past decades, a rapid increase in the number of beta-lactam-resistant clinical isolates is observed. Bacterial resistance to beta-lactam antibiotics can be achieved by any of the following strategies: producing inactivating enzymes called beta-lactamases, altering the beta-lactam targets of penicillin-binding proteins (PBPs), reducing transport of beta-lactams into the periplasmic space via changes in porins, and using the mechanisms for exclusion of beta-lactams by way of efflux pumps. Resistance may result from intrinsic properties of organisms, through gene mutations, and through plasmid- and transposon-specified genes.

Interactions and regulation (reference wiring, genes placed by orthology):
* Key: -> activation, -| inhibition, => induced expression, =| repressed expression, --- binding, -+- dissociation, ..> indirect effect, -/- lost interaction, ... state change.
* per1_1/per1_2 -| beta-Lactam antibiotics
* beta-Lactam antibiotics -| mtgA_1/mrcA/mtgA_4; mrdA; ftsI; the complex of mdtE group (mdtE, mexA, mdtA_2, mdtA_5) + bepC/ttgC/oprM
* beta-Lactam antibiotics -> oppA group (oppA, oppB, oppC, gsiA) (indirect effect)
* oppA group -> nagZ (indirect effect)
* nagZ -| blaI_2 (indirect effect)
* blaI_2 =| per1_1/per1_2
* AMEJIAPC_01612 [bla2] -| beta-Lactam antibiotics

Genes:
* nagZ (AMEJIAPC_01568): beta-N-acetylhexosaminidase [K01207; EC 3.2.1.52]
* blaI_2 (AMEJIAPC_02292): Penicillinase repressor [K02171]
* mdtE (AMEJIAPC_00560): membrane fusion protein, multidrug efflux system [K03585]
* mexA (AMEJIAPC_01447): membrane fusion protein, multidrug efflux system [K03585]
* mdtA_2 (AMEJIAPC_02347): membrane fusion protein, multidrug efflux system [K03585]
* mdtA_5 (AMEJIAPC_03377): membrane fusion protein, multidrug efflux system [K03585]
* ftsI (AMEJIAPC_02921): cell division protein FtsI (penicillin-binding protein 3) [K03587; EC 3.4.16.4]
* mtgA_1 (AMEJIAPC_00157): penicillin-binding protein 1A [K05366; EC 2.4.99.28, 3.4.16.4]
* mrcA (AMEJIAPC_02512): penicillin-binding protein 1A [K05366; EC 2.4.99.28, 3.4.16.4]
* mtgA_4 (AMEJIAPC_03130): penicillin-binding protein 1A [K05366; EC 2.4.99.28, 3.4.16.4]
* mrdA (AMEJIAPC_02193): penicillin-binding protein 2 [K05515; EC 3.4.16.4]
* gsiA (AMEJIAPC_00314): oligopeptide transport system ATP-binding protein [K10823, K15583]
* bepC (AMEJIAPC_01964): outer membrane protein [K12340]
* oppA (AMEJIAPC_03198): oligopeptide transport system substrate-binding protein [K15580]
* oppB (AMEJIAPC_03201): oligopeptide transport system permease protein [K15581]
* oppC (AMEJIAPC_03200): oligopeptide transport system permease protein [K15582]
* per1_1 (AMEJIAPC_02080): beta-lactamase class A [K17836; EC 3.5.2.6]
* per1_2 (AMEJIAPC_02138): beta-lactamase class A [K17836; EC 3.5.2.6]
* AMEJIAPC_01612: hypothetical protein [K17837; EC 3.5.2.6]
* ttgC (AMEJIAPC_01449): outer membrane protein, multidrug efflux system [K18139]
* oprM (AMEJIAPC_03725): outer membrane protein, multidrug efflux system [K18139]

Modules complete in this genome:
* beta-Lactam resistance, Bla system (M00627)
